SRR9205633.asm1 (Gibbons-Lab/2021_microbiome_course_data): Fatty Acid Metabolism
Organism: an organism or community that the file does not name
21 reactions and 11 genes.
The model file names no subsystems; reactions are grouped by the subsystem or pathway that their identifiers have in BiGG, VMH, KEGG or MetaCyc, so a group may be only a fragment of its pathway.

1. 3R 3 Hydroxypentanoyl CoA reductase (3HPTNCOAR)
   3-Hydroxypentoyl-CoA + NADP+ → 3 Oxopentanoyl CoA + H+ + NADPH  (cytosol)

2. 3 Oxopentanoyl CoA thiolase (KAT33)
   3 Oxopentanoyl CoA + CoA → Acetyl-CoA + Propanoyl-CoA  (cytosol)

3. 3 hydroxyacyl CoA dehydratase  3 hydroxyheptanoyl CoA (ECOAH14)
   H2O + Hep 2 enoyl CoA ⇌ 3 Hydroxyheptanoyl CoA  (cytosol)
   Genes: k141_43_136

4. 3 hydroxyacyl CoA dehydrogenase   3 oxoheptaryl CoA (HACD10i)
   3 Hydroxyheptanoyl CoA + NAD+ → 3 oxoheptanoyl CoA + H+ + NADH  (cytosol)

5. 3 hydroxyacyl CoA dehydratase  3 hydroxy  4Z  decenyl CoA (ECOAH38)
   3 Hydroxy 4Z decenoyl CoA ⇌ 2 trans 4 cis decadienoyl CoA + H2O  (cytosol)
   Genes: k141_43_136

6. Linoleoyl-CoA hydrolase (18:2(9Z,12Z)) (FACOAE1829Z12Z), EC 3.1.2.2
   H2O + Linoleic coenzyme A → CoA + H+ + Linoleic acid (all cis C18:2) n-6  (cytosol)

7. Fatty acid  CoA ligase  tetradecenoate (FACOAL141), EC 6.2.1.3
   ATP + CoA + Tetradecenoate (n-C14:1) → AMP + Diphosphate + Tetradecenoyl-CoA (n-C14:1CoA)  (cytosol)
   Genes: k141_14_387 or k141_15_574 or k141_16_51 or k141_27_125 or k141_43_77 or k141_54_369

8. Fatty acid  CoA ligase  hexanoate (FACOAL60i)
   ATP + CoA + Hexanoate (n-C6:0) → AMP + Hexanoyl-CoA (n-C6:0CoA) + Diphosphate  (cytosol)
   Genes: k141_16_51

9. Fatty acid oxidation (n-C16:0) (FAO2)
   ATP + 8 CoA + 7 FAD + 7 H2O + Hexadecanoate (n-C16:0) + 7 NAD+ → 8 Acetyl-CoA + AMP + 7 FADH2 + 7 H+ + 7 NADH + Diphosphate  (cytosol)

10. Fatty acid synthase  n C140 (FAS140), EC 2.3.1.85
   Dodecanoate (n-C12:0) + 3 H+ + Malonyl CoA + 2 NADPH → CO2 + CoA + H2O + 2 NADP+ + Tetradecanoate (n-C14:0)  (cytosol)
   Genes: k141_20_19

11. Fatty acid oxidation (tetradecanoate) (FAO1)
   ATP + 7 CoA + 6 FAD + 6 H2O + 6 NAD+ + Tetradecanoate (n-C14:0) → 7 Acetyl-CoA + AMP + 6 FADH2 + 6 H+ + 6 NADH + Diphosphate  (cytosol)

12. 3 hydroxyacyl CoA dehydrogenase  3 oxo  4Z  decenyl CoA (HACD33i)
   3 Hydroxy 4Z decenoyl CoA + NAD+ → 3 oxo 4Z decenoyl CoA + H+ + NADH  (cytosol)

13. Long-Chain-Fatty-Acid Coenzyme A Ligase (HMR_0188)
   ATP + CoA + Dodecanoate (n-C12:0) → AMP + Dodecanoyl-CoA (n-C12:0CoA) + Diphosphate  (cytosol)
   Genes: k141_14_387 or k141_16_51 or k141_27_125 or k141_43_77 or k141_54_369

14. Palmitoyl Coenzyme A Hydrolase (HMR_0260)
   H2O + Vaccenyl coenzyme A → CoA + H+ + Vaccenic acid  (cytosol)

15. Malonyl-CoA Decarboxylase cytoplasmic (MCD), EC 4.1.1.9
   H+ + Malonyl CoA → Acetyl-CoA + CO2  (cytosol)
   Genes: k141_30_59 and k141_36_366 and k141_54_89

16. Fatty acid CoA thioesterase  pentanoate (FACOAE50)
   H2O + Pentanoyl-CoA → CoA + H+ + Pentanoate  (cytosol)

17. Fatty acid  CoA ligase  pentanoate (FACOAL50i)
   ATP + CoA + Pentanoate → AMP + Diphosphate + Pentanoyl-CoA  (cytosol)
   Genes: k141_16_51

18. Fatty acid CoA thioesterase  heptanoate (FACOAE70)
   H2O + Heptanoyl-COA → CoA + H+ + Heptanoate  (cytosol)

19. Acyl-CoA synthetase (7:0) (FACOAL_70_c)
   ATP + CoA + Heptanoate → AMP + Heptanoyl-COA + Diphosphate  (cytosol)
   Genes: k141_16_51 or k141_27_125

20. Fatty acid CoA thioesterase  nonanoate (FACOAE90)
   H2O + Nonanoyl CoA → CoA + H+ + Nonanoate  (cytosol)

21. Fatty acid  CoA ligase  nonanoic acid (FACOAL90i)
   ATP + CoA + Nonanoate → AMP + Nonanoyl CoA + Diphosphate  (cytosol)
   Genes: k141_16_51

Genes: k141_43_136, k141_14_387, k141_15_574, k141_16_51, k141_27_125, k141_43_77, k141_54_369, k141_20_19, k141_30_59, k141_36_366, k141_54_89